Riboflavin metabolism in Shewanella sediminis HAW-EB3
Subsystem of KBase model GCF_000018025.1, a genome-scale metabolic model of Shewanella sediminis HAW-EB3. It holds 9 reactions and 8 genes.
The model file names no subsystems; reactions are grouped by the subsystem or pathway that their identifiers have in BiGG, VMH, KEGG or MetaCyc, so a group may be only a fragment of its pathway.

1. D-ribulose 5-phosphate formate-lyase (L-3,4-dihydroxybutan-2-one 4-phosphate-forming) (rxn05040_c0), EC 4.1.99.12
   D-Ribulose5-phosphate => Formate + H+ + 3-4-dihydroxy-2-butanone4-phosphate  (cytosol)
   Genes: SSED_RS06550 and SSED_RS22830 and SSED_RS08315
   KEGG R07281

2. 5-amino-6-(D-ribitylamino)uracil butanedionetransferase (rxn03080_c0), EC 2.5.1.78
   4--1-D-Ribitylamino-5-aminouracil + 3-4-dihydroxy-2-butanone4-phosphate <=> 2 H2O + Phosphate + H+ + 6-7-Dimethyl-8--1-D-ribityllumazine  (cytosol)
   Genes: SSED_RS06555
   KEGG R04457

3. 6,7-Dimethyl-8-(1-D-ribityl)lumazine:6,7-dimethyl-8-(1-D-ribityl)lumazine 2,3-butanediyltransferase (rxn00048_c0), EC 2.5.1.9
   H+ + 2 6-7-Dimethyl-8--1-D-ribityllumazine => Riboflavin + 4--1-D-Ribitylamino-5-aminouracil  (cytosol)
   Genes: SSED_RS11070 and SSED_RS06545
   KEGG R00066

4. ATP:riboflavin 5'-phosphotransferase (rxn00392_c0), EC 2.7.1.26
   ATP + Riboflavin <=> ADP + FMN + H+  (cytosol)
   Genes: SSED_RS06120
   KEGG R00549

5. ATP:FMN adenylyltransferase (rxn00122_c0), EC 2.7.7.2
   ATP + FMN => PPi + FAD  (cytosol)
   Genes: SSED_RS06120
   KEGG R00161

6. GTP 7,8-8,9-dihydrolase (diphosphate-forming) (rxn00300_c0), EC 3.5.4.25
   3 H2O + GTP => PPi + Formate + 3 H+ + 2,5-Diamino-6-(5'-phosphoribosylamino)-4-pyrimidineone  (cytosol)
   Genes: SSED_RS06550 and SSED_RS08315
   KEGG R00425

7. 2,5-Diamino-6-hydroxy-4-(5-phosphoribosylamino)-pyrimidine 2-aminohydrolase (rxn02475_c0), EC 3.5.4.26
   H2O + H+ + 2,5-Diamino-6-(5'-phosphoribosylamino)-4-pyrimidineone => NH3 + 5-Amino-6--5-phosphoribosylaminouracil  (cytosol)
   Genes: SSED_RS06540
   KEGG R03459

8. 5-amino-6-(5-phosphoribitylamino)uracil:NADP+ 1'-oxidoreductase (rxn02474_c0), EC 1.1.1.193
   NADP + 5-Amino-6--5-phosphoribitylaminouracil <=> NADPH + H+ + 5-Amino-6--5-phosphoribosylaminouracil  (cytosol)
   Genes: SSED_RS06540
   KEGG R03458

9. pyrimidine phosphatase (rxn05039_c0), EC 3.1.3.-, 3.1.3.104
   H2O + 5-Amino-6--5-phosphoribitylaminouracil => Phosphate + 4--1-D-Ribitylamino-5-aminouracil  (cytosol)
   KEGG R07280